Pathway: Metabolic pathways - Nothoprocta perdicaria (Chilean tinamou) (part 2 of 13)
KEGG pathway npd01100
Organism: Nothoprocta perdicaria (Chilean tinamou) (Eukaryotes > Animals > Birds > Palaeognathae)
The steps and any description are KEGG's general ones. This genome's genes are matched to them by orthology.

## Pentose phosphate pathway (Pentose phosphate cycle) (module M00004, complete in this genome)
9. D-Fructose 6-phosphate <=> alpha-D-Glucose 6-phosphate. alpha-D-Glucose 6-phosphate <=> D-Fructose 6-phosphate (R13199, EC 5.3.1.9). Catalysed by glucose-6-phosphate isomerase: GPI (112944972).
10. alpha-D-Glucose 6-phosphate <=> beta-D-Glucose 6-phosphate (R02739, EC 5.3.1.9). Catalysed by glucose-6-phosphate isomerase: GPI.

## Glycolysis (Embden-Meyerhof pathway), glucose => pyruvate (module M00001, complete in this genome)
1. alpha-D-Glucose <=> alpha-D-Glucose 6-phosphate. ATP + alpha-D-Glucose <=> ADP + alpha-D-Glucose 6-phosphate (R01786, EC 2.7.1.1, 2.7.1.2). Catalysed by hexokinase: 112950192, 112950201, HK2 (112950345), HK3 (112954339); glucokinase: GCK (112950360). Alternatively: alpha-D-Glucose + ADP <=> alpha-D-Glucose 6-phosphate + AMP (R09085, EC 2.7.1.147). Catalysed by ADP-dependent glucokinase: ADPGK (112952293).
2. alpha-D-Glucose 6-phosphate <=> D-Fructose 6-phosphate. Reaction R13199 (GPI), as in step 9 of module M00004.
3. D-Fructose 6-phosphate <=> D-Fructose 1,6-bisphosphate. ATP + D-Fructose 6-phosphate <=> ADP + D-Fructose 1,6-bisphosphate (R00756, EC 2.7.1.11). Catalysed by 6-phosphofructokinase 1: PFKP (112944267), PFKL (112944865), PFKM (112952237).
4. D-Fructose 1,6-bisphosphate <=> Glycerone phosphate + D-Glyceraldehyde 3-phosphate (R01068, EC 4.1.2.13). Catalysed by fructose-bisphosphate aldolase, class I: ALDOB (112953960), ALDOC (112954556).
5. Glycerone phosphate <=> D-Glyceraldehyde 3-phosphate. D-Glyceraldehyde 3-phosphate <=> Glycerone phosphate (R01015, EC 5.3.1.1). Catalysed by triosephosphate isomerase (TIM): TPI1 (112960141).
6. D-Glyceraldehyde 3-phosphate <=> 3-Phospho-D-glyceroyl phosphate. D-Glyceraldehyde 3-phosphate + Orthophosphate + NAD+ <=> 3-Phospho-D-glyceroyl phosphate + NADH + H+ (R01061, EC 1.2.1.12). Catalysed by glyceraldehyde 3-phosphate dehydrogenase (phosphorylating): GAPDH (112960100).
7. 3-Phospho-D-glyceroyl phosphate <=> 3-Phospho-D-glycerate. ATP + 3-Phospho-D-glycerate <=> ADP + 3-Phospho-D-glyceroyl phosphate (R01512, EC 2.7.2.3). Catalysed by phosphoglycerate kinase: PGK1 (112947081).
8. 3-Phospho-D-glycerate <=> 2-Phospho-D-glycerate. 2-Phospho-D-glycerate <=> 3-Phospho-D-glycerate (R01518, EC 5.4.2.11). Catalysed by 2,3-bisphosphoglycerate-dependent phosphoglycerate mutase: PGAM2 (112949922), PGAM1 (112957018); bisphosphoglycerate/phosphoglycerate mutase: BPGM (112945515).
9. 2-Phospho-D-glycerate <=> Phosphoenolpyruvate. 2-Phospho-D-glycerate <=> Phosphoenolpyruvate + H2O (R00658, EC 4.2.1.11). Catalysed by enolase 1/2/3: ENO1 (112957383), ENO2 (112960082); enolase 4: ENO4 (112957010).
10. Phosphoenolpyruvate <=> Pyruvate. ATP + Pyruvate <=> ADP + Phosphoenolpyruvate (R00200, EC 2.7.1.40). Catalysed by pyruvate kinase: PKM (112952286).

## Lysine degradation, lysine => saccharopine => acetoacetyl-CoA (module M00032, complete in this genome)
1. L-Lysine <=> N6-(L-1,3-Dicarboxypropyl)-L-lysine. N6-(L-1,3-Dicarboxypropyl)-L-lysine + NADP+ + H2O <=> L-Lysine + 2-Oxoglutarate + NADPH + H+ (R00716, EC 1.5.1.8). Catalysed by alpha-aminoadipic semialdehyde synthase: AASS (112957907).
2. N6-(L-1,3-Dicarboxypropyl)-L-lysine <=> L-2-Aminoadipate 6-semialdehyde. N6-(L-1,3-Dicarboxypropyl)-L-lysine + NAD+ + H2O <=> L-Glutamate + L-2-Aminoadipate 6-semialdehyde + NADH + H+ (R02313, EC 1.5.1.9). Catalysed by alpha-aminoadipic semialdehyde synthase: AASS.
3. L-2-Aminoadipate 6-semialdehyde <=> L-2-Aminoadipate. L-2-Aminoadipate 6-semialdehyde + NAD+ + H2O <=> L-2-Aminoadipate + NADH + H+ (R03102, EC 1.2.1.31). Catalysed by aldehyde dehydrogenase family 7 member A1: ALDH7A1 (112953492). Alternatively: L-2-Aminoadipate 6-semialdehyde + NADP+ + H2O <=> L-2-Aminoadipate + NADPH + H+ (R03103, EC 1.2.1.31). Catalysed by aldehyde dehydrogenase family 7 member A1: ALDH7A1.
4. L-2-Aminoadipate <=> 2-Oxoadipate. L-2-Aminoadipate + 2-Oxoglutarate <=> 2-Oxoadipate + L-Glutamate (R01939, EC 2.6.1.39). Catalysed by kynurenine/2-aminoadipate aminotransferase: AADAT (112955399).
5. 2-Oxoadipate + Enzyme N6-(lipoyl)lysine => [Dihydrolipoyllysine-residue succinyltransferase] S-glutaryldihydrolipoyllysine. 2-Oxoadipate + Enzyme N6-(lipoyl)lysine <=> [Dihydrolipoyllysine-residue succinyltransferase] S-glutaryldihydrolipoyllysine + CO2 (R01940, EC 1.2.4.-). Catalysed by 2-oxoadipate dehydrogenase E1 component: DHTKD1 (112942383). Alternatively: 2-Oxoadipate + Thiamin diphosphate <=> 4-Carboxy-1-hydroxybutyryl-ThPP + CO2 (R13166, EC 1.2.4.-). Catalysed by 2-oxoadipate dehydrogenase E1 component: DHTKD1. Then: 4-Carboxy-1-hydroxybutyryl-ThPP + Enzyme N6-(lipoyl)lysine <=> [Dihydrolipoyllysine-residue succinyltransferase] S-glutaryldihydrolipoyllysine + Thiamin diphosphate (R13167, EC 1.2.4.-). Catalysed by 2-oxoadipate dehydrogenase E1 component: DHTKD1.
6. [Dihydrolipoyllysine-residue succinyltransferase] S-glutaryldihydrolipoyllysine => Glutaryl-CoA. Glutaryl-CoA + Enzyme N6-(dihydrolipoyl)lysine <=> CoA + [Dihydrolipoyllysine-residue succinyltransferase] S-glutaryldihydrolipoyllysine (R02571, EC 2.3.1.61). Catalysed by 2-oxoglutarate dehydrogenase E2 component (dihydrolipoamide succinyltransferase): DLST.
- Alternative to steps 5-6: 2-Oxoadipate <=> Glutaryl-CoA. 2-Oxoadipate + CoA + NAD+ <=> Glutaryl-CoA + CO2 + NADH + H+ (R01933, EC 1.2.1.-). Catalysed by dihydrolipoyl dehydrogenase: DLD; 2-oxoglutarate dehydrogenase E2 component (dihydrolipoamide succinyltransferase): DLST; 2-oxoadipate dehydrogenase E1 component: DHTKD1.
7. New starting compound: Enzyme N6-(dihydrolipoyl)lysine <=> Enzyme N6-(lipoyl)lysine. Reaction R07618 (DLD), as in step 6 of module M00009.
8. From the product of step 6: Glutaryl-CoA <=> Crotonoyl-CoA. Glutaryl-CoA + Electron-transferring flavoprotein <=> Crotonoyl-CoA + Reduced electron-transferring flavoprotein + CO2 (R02488, EC 1.3.8.6). Catalysed by glutaryl-CoA dehydrogenase: GCDH (112955509).
9. Crotonoyl-CoA <=> (S)-3-Hydroxybutanoyl-CoA. Reaction R03026 (ECHS1, EHHADH, HADHA), as in step 26 of module M00087.
10. (S)-3-Hydroxybutanoyl-CoA <=> Acetoacetyl-CoA. Reaction R01975 (HADH, EHHADH), as in step 27 of module M00087.

## GPI-anchor biosynthesis, core oligosaccharide (module M00065, complete in this genome)
1. 1-Phosphatidyl-D-myo-inositol <=> (GlcNAc)1 (Ino-P)1. UDP-N-acetyl-D-glucosamine + 1-Phosphatidyl-D-myo-inositol <=> UDP + G00143 (R05916, EC 2.4.1.198). Catalysed by phosphatidylinositol N-acetylglucosaminyltransferase subunit A: PIGA (112944005); phosphatidylinositol N-acetylglucosaminyltransferase subunit H: PIGH (112946404); phosphatidylinositol N-acetylglucosaminyltransferase subunit C: PIGC (112951130); phosphatidylinositol N-acetylglucosaminyltransferase subunit Q: PIGQ (112953414); phosphatidylinositol N-acetylglucosaminyltransferase subunit P: PIGP (112959065); dolichol phosphate-mannose biosynthesis regulatory protein: DPM2 (112956096); phosphatidylinositol N-acetylglucosaminyltransferase subunit Y: PIGY (112947846).
2. (GlcNAc)1 (Ino-P)1 <=> (GlcN)1 (Ino-P)1. G00143 + H2O <=> G00144 + Acetate (R05917, EC 3.5.1.89). Catalysed by N-acetylglucosaminylphosphatidylinositol deacetylase: PIGL (112945382).
3. (GlcN)1 (Ino-P)1 <=> (GlcN)1 (Ino(acyl)-P)1. G00144 + Palmitoyl-CoA <=> G00145 + CoA (R05918, EC 2.3.-.-). Catalysed by glucosaminylphosphatidylinositol acyltransferase: PIGW (112954539).
4. (GlcN)1 (Ino(acyl)-P)1 <=> (GlcN)1 (Ino(acyl)-P)1 (Man)1. Dolichyl phosphate D-mannose + G00145 <=> Dolichyl phosphate + G00146 (R05919, EC 2.4.1.-). Catalysed by GPI mannosyltransferase 1 subunit M: PIGM (112952022); GPI mannosyltransferase 1 subunit X: PIGX (112944841).
5. (GlcN)1 (Ino(acyl)-P)1 (Man)1 <=> (GlcN)1 (Ino(acyl)-P)1 (Man)2. G00146 + Dolichyl phosphate D-mannose <=> G13128 + Dolichyl phosphate (R12350, EC 2.4.1.-). Catalysed by GPI mannosyltransferase 2: PIGV (112950776).
6. (GlcN)1 (Ino(acyl)-P)1 (Man)2 <=> (GlcN)1 (Ino(acyl)-P)1 (Man)2 (EtN)1 (P)1. G13128 + Phosphatidylethanolamine <=> G00148 + 1,2-Diacyl-sn-glycerol (R12351, EC 2.7.-.-). Catalysed by GPI ethanolamine phosphate transferase 1: PIGN (112943412).
7. (GlcN)1 (Ino(acyl)-P)1 (Man)2 (EtN)1 (P)1 <=> (GlcN)1 (Ino(acyl)-P)1 (Man)3 (EtN)1 (P)1. Dolichyl phosphate D-mannose + G00148 <=> Dolichyl phosphate + G00149 (R05922, EC 2.4.1.-). Catalysed by GPI mannosyltransferase 3: PIGB (112952867).
8. (GlcN)1 (Ino(acyl)-P)1 (Man)3 (EtN)1 (P)1 <=> (GlcN)1 (Ino(acyl)-P)1 (Man)3 (EtN)2 (P)2. Phosphatidylethanolamine + G00149 <=> 1,2-Diacyl-sn-glycerol + G13044 (R08107, EC 2.7.-.-). Catalysed by GPI ethanolamine phosphate transferase 2/3 subunit F: PIGF (112953235); GPI ethanolamine phosphate transferase 3 subunit O: PIGO (112947828).
9. (GlcN)1 (Ino(acyl)-P)1 (Man)3 (EtN)2 (P)2 <=> (GlcN)1 (Ino(acyl)-P)1 (Man)3 (EtN)3 (P)3. Phosphatidylethanolamine + G13044 <=> 1,2-Diacyl-sn-glycerol + G13152 (R12702, EC 2.7.-.-). Catalysed by GPI ethanolamine phosphate transferase 2/3 subunit F: PIGF; ethanolamine phosphate transferase 2 subunit G: PIGG (112956417).

## Gluconeogenesis, oxaloacetate => fructose-6P (module M00003, complete in this genome)
1. Oxaloacetate <=> Phosphoenolpyruvate. GTP + Oxaloacetate <=> GDP + Phosphoenolpyruvate + CO2 (R00431, EC 4.1.1.32). Catalysed by phosphoenolpyruvate carboxykinase (GTP): PCK1 (112949472). Alternatively: ITP + Oxaloacetate <=> IDP + Phosphoenolpyruvate + CO2 (R00726, EC 4.1.1.32). Catalysed by phosphoenolpyruvate carboxykinase (GTP): PCK1.
2. Phosphoenolpyruvate <=> 2-Phospho-D-glycerate. Reaction R00658 (ENO1, ENO2, ENO4), as in step 9 of module M00001.
3. 2-Phospho-D-glycerate <=> 3-Phospho-D-glycerate. Reaction R01518 (PGAM2, PGAM1, BPGM), as in step 8 of module M00001.
4. 3-Phospho-D-glycerate <=> 3-Phospho-D-glyceroyl phosphate. Reaction R01512 (PGK1), as in step 7 of module M00001.
5. 3-Phospho-D-glyceroyl phosphate <=> D-Glyceraldehyde 3-phosphate. Reaction R01061 (GAPDH), as in step 6 of module M00001.
6. D-Glyceraldehyde 3-phosphate <=> Glycerone phosphate. Reaction R01015 (TPI1), as in step 5 of module M00001.
7. Glycerone phosphate + D-Glyceraldehyde 3-phosphate <=> D-Fructose 1,6-bisphosphate. Reaction R01068 (ALDOB, ALDOC), as in step 4 of module M00001.
8. D-Fructose 1,6-bisphosphate <=> D-Fructose 6-phosphate. D-Fructose 1,6-bisphosphate + H2O <=> D-Fructose 6-phosphate + Orthophosphate (R00762, EC 3.1.3.11). Catalysed by fructose-1,6-bisphosphatase I: 112946417, 112946425.

## N-glycan biosynthesis, complex type (module M00075, complete in this genome)
1. (GlcNAc)3 (Man)5 (Asn)1 <=> (GlcNAc)3 (Man)3 (Asn)1. G00013 + 2 H2O <=> G00014 + 2 alpha-D-Mannose (R05984, EC 3.2.1.114). Catalysed by alpha-mannosidase II: MAN2A2 (112948334), MAN2A1 (112951728).
2. (GlcNAc)3 (Man)3 (Asn)1 <=> (GlcNAc)4 (Man)3 (Asn)1. UDP-N-acetyl-D-glucosamine + G00014 <=> UDP + G00015 (R05985, EC 2.4.1.143). Catalysed by alpha-1,6-mannosyl-glycoprotein beta-1,2-N-acetylglucosaminyltransferase: MGAT2 (112957766).
3. (GlcNAc)4 (Man)3 (Asn)1 <=> (GlcNAc)5 (Man)3 (Asn)1. UDP-N-acetyl-D-glucosamine + G00015 <=> UDP + G00019 (R05986, EC 2.4.1.144). Catalysed by beta-1,4-mannosyl-glycoprotein beta-1,4-N-acetylglucosaminyltransferase: MGAT3 (112946460).
4. From the product of step 2: (GlcNAc)4 (Man)3 (Asn)1 <=> (GlcNAc)5 (Man)3 (Asn)1. UDP-N-acetyl-D-glucosamine + G00015 <=> UDP + G00020 (R05987, EC 2.4.1.145). Catalysed by alpha-1,3-mannosylglycoprotein beta-1,4-N-acetylglucosaminyltransferase A/B: MGAT4A (112944232), MGAT4D (112950138), MGAT4B (112954366).
5. (GlcNAc)5 (Man)3 (Asn)1 <=> (GlcNAc)6 (Man)3 (Asn)1. UDP-N-acetyl-D-glucosamine + G00020 <=> UDP + G00021 (R05991, EC 2.4.1.155). Catalysed by alpha-1,3(6)-mannosylglycoprotein beta-1,6-N-acetyl-glucosaminyltransferase: MGAT5 (112948582); mannosyl alpha-1,6-glycoprotein beta-1,6-N-acetyl-glucosaminyltransferase, isozyme B: MGAT5B (112957707).
6. (GlcNAc)6 (Man)3 (Asn)1 <=> (GlcNAc)7 (Man)3 (Asn)1. UDP-N-acetyl-D-glucosamine + G00021 <=> UDP + G00022 (R05992, EC 2.4.1.201). Catalysed by alpha-1,3-mannosylglycoprotein beta-1,4-N-acetylglucosaminyltransferase C: MGAT4C (112956234), 112959176.
7. From the product of step 2: (GlcNAc)4 (Man)3 (Asn)1 <=> Core fucose. GDP-L-fucose + G00015 <=> GDP + Core fucose (R05988, EC 2.4.1.68). Catalysed by glycoprotein 6-alpha-L-fucosyltransferase: FUT8 (112943828).
8. Core fucose <=> (Gal)2 (GlcNAc)4 (LFuc)1 (Man)3 (Asn)1. 2 UDP-D-galactose + Core fucose <=> 2 UDP + G00017 (R05989, EC 2.4.1.38). Catalysed by beta-1,4-galactosyltransferase 1: B4GALT1 (112948927); beta-1,4-galactosyltransferase 2: B4GALT2 (112942436); beta-1,4-galactosyltransferase 3: B4GALT3 (112950642), 112951789.
9. (Gal)2 (GlcNAc)4 (LFuc)1 (Man)3 (Asn)1 <=> DS 3. 2 CMP-N-acetylneuraminate + G00017 <=> 2 CMP + DS 3 (R05990, EC 2.4.3.1). Catalysed by beta-galactoside alpha-2,6-sialyltransferase (sialyltransferase 1): ST6GAL1 (112946787).

## Adenine ribonucleotide degradation, AMP => Urate (module M00958, complete in this genome)
1. AMP <=> IMP. AMP + H2O <=> IMP + Ammonia (R00181, EC 3.5.4.6). Catalysed by AMP deaminase: AMPD3 (112943502), AMPD2 (112944604), AMPD1 (112951486).
2. IMP <=> Inosine. IMP + H2O <=> Inosine + Orthophosphate (R01126, EC 3.1.3.5). Catalysed by 5'-nucleotidase: 112945245, 112949949, NT5C1A (112950809), 112952111, NT5C (112953714), NT5C2 (112957016), NT5M (112959812); 5'-nucleotidase: NT5E (112946596).
3. From the substrate of step 1: AMP <=> Adenosine. AMP + H2O <=> Adenosine + Orthophosphate (R00183, EC 3.1.3.5). Catalysed by 5'-nucleotidase: 112945245, 112949949, NT5C1A, 112952111, NT5C, NT5C2, NT5M; 5'-nucleotidase: NT5E.
4. Adenosine <=> Inosine. Adenosine + H2O <=> Inosine + Ammonia (R01560, EC 3.5.4.4). Catalysed by adenosine deaminase: ADA (112949726); purine-nucleoside/S-methyl-5'-thioadenosine phosphorylase / adenosine deaminase: LACC1 (112948214); adenosine deaminase CECR1: ADA2 (112958337).
5. Inosine <=> Hypoxanthine. Inosine + Orthophosphate <=> Hypoxanthine + alpha-D-Ribose 1-phosphate (R01863, EC 2.4.2.1). Catalysed by purine-nucleoside phosphorylase: PNP (112943238); purine-nucleoside/S-methyl-5'-thioadenosine phosphorylase / adenosine deaminase: LACC1.
6. Hypoxanthine <=> Xanthine. Hypoxanthine + NAD+ + H2O <=> Xanthine + NADH + H+ (R01768, EC 1.17.1.4). Catalysed by xanthine dehydrogenase/oxidase: XDH (112954835). Alternatively: Hypoxanthine + Oxygen + H2O <=> Xanthine + Hydrogen peroxide (R01769, EC 1.17.3.2). Catalysed by xanthine dehydrogenase/oxidase: XDH.
7. Xanthine <=> Urate. Xanthine + NAD+ + H2O <=> Urate + NADH + H+ (R02103, EC 1.17.1.4). Catalysed by xanthine dehydrogenase/oxidase: XDH. Alternatively: Xanthine + H2O + Oxygen <=> Urate + Hydrogen peroxide (R02107, EC 1.17.3.2). Catalysed by xanthine dehydrogenase/oxidase: XDH.

## Deoxyribonucleotide biosynthesis, ADP/GDP/CDP/UDP => dATP/dGTP/dCTP/dUTP (module M00053, complete in this genome)
1. ADP <=> dADP. dADP + Thioredoxin disulfide + H2O <=> Thioredoxin + ADP (R02017, EC 1.17.4.1). Catalysed by ribonucleoside-diphosphate reductase subunit M1: RRM1 (112954761); ribonucleoside-diphosphate reductase subunit M2: RRM2 (112945469), RRM2B (112956495).
2. dADP <=> dATP. ATP + dADP <=> ADP + dATP (R01137, EC 2.7.4.6). Catalysed by nucleoside-diphosphate kinase: NME7 (112951684), 112953661, NME6 (112953975), NME4 (112955672), NME3 (112955673); adenylate/nucleoside-diphosphate kinase: 112951311.
3. New starting compound: GDP <=> dGDP. dGDP + Thioredoxin disulfide + H2O <=> GDP + Thioredoxin (R02019, EC 1.17.4.1). Catalysed by ribonucleoside-diphosphate reductase subunit M1: RRM1; ribonucleoside-diphosphate reductase subunit M2: RRM2, RRM2B.
4. dGDP <=> dGTP. ATP + dGDP <=> ADP + dGTP (R01857, EC 2.7.4.6). Catalysed by nucleoside-diphosphate kinase: NME7, 112953661, NME6, NME4, NME3; adenylate/nucleoside-diphosphate kinase: 112951311.
5. New starting compound: CDP <=> dCDP. dCDP + Thioredoxin disulfide + H2O <=> Thioredoxin + CDP (R02024, EC 1.17.4.1). Catalysed by ribonucleoside-diphosphate reductase subunit M1: RRM1; ribonucleoside-diphosphate reductase subunit M2: RRM2, RRM2B.
6. dCDP <=> dCTP. ATP + dCDP <=> ADP + dCTP (R02326, EC 2.7.4.6). Catalysed by nucleoside-diphosphate kinase: NME7, 112953661, NME6, NME4, NME3; adenylate/nucleoside-diphosphate kinase: 112951311.
7. New starting compound: UDP <=> dUDP. dUDP + Thioredoxin disulfide + H2O <=> Thioredoxin + UDP (R02018, EC 1.17.4.1). Catalysed by ribonucleoside-diphosphate reductase subunit M1: RRM1; ribonucleoside-diphosphate reductase subunit M2: RRM2, RRM2B.
8. dUDP <=> dUTP. ATP + dUDP <=> ADP + dUTP (R02331, EC 2.7.4.6). Catalysed by nucleoside-diphosphate kinase: NME7, 112953661, NME6, NME4, NME3; adenylate/nucleoside-diphosphate kinase: 112951311.

## Glucuronate pathway (uronate pathway) (module M00014, complete in this genome)
1. UDP-glucose <=> UDP-glucuronate. UDP-glucose + H2O + 2 NAD+ <=> UDP-glucuronate + 2 NADH + 2 H+ (R00286, EC 1.1.1.22). Catalysed by UDPglucose 6-dehydrogenase: 112944326, UGDH (112945999).
2. UDP-glucuronate <=> beta-D-Glucuronoside. UDP-glucuronate + ROH <=> UDP + beta-D-Glucuronoside (R01383, EC 2.4.1.17). Catalysed by glucuronosyltransferase: 112942762, 112950587.
3. beta-D-Glucuronoside <=> D-Glucuronate. H2O + beta-D-Glucuronoside <=> D-Glucuronate + Alcohol (R01478, EC 3.2.1.31). Catalysed by beta-glucuronidase: GUSB (112945367); klotho: KL (112956333).
4. D-Glucuronate <=> L-Gulonate. L-Gulonate + NADP+ <=> D-Glucuronate + NADPH + H+ (R01481, EC 1.1.1.2). Catalysed by alcohol dehydrogenase (NADP+): AKR1A1 (112942626).
5. L-Gulonate <=> 3-Dehydro-L-gulonate. L-Gulonate + NAD+ <=> 3-Dehydro-L-gulonate + NADH + H+ (R02640, EC 1.1.1.45). Catalysed by L-gulonate 3-dehydrogenase: CRYL1 (112943768).
6. 3-Dehydro-L-gulonate <=> L-Xylulose. Reaction R01905. No gene is listed for this step.
7. L-Xylulose <=> Xylitol. Xylitol + NADP+ <=> L-Xylulose + NADPH + H+ (R01904, EC 1.1.1.10). Catalysed by L-xylulose reductase: DCXR (112945344).
8. Xylitol <=> D-Xylulose. Xylitol + NAD+ <=> D-Xylulose + NADH + H+ (R01896, EC 1.1.1.14). Catalysed by L-iditol 2-dehydrogenase: SORD (112951271).
9. D-Xylulose <=> D-Xylulose 5-phosphate. ATP + D-Xylulose <=> ADP + D-Xylulose 5-phosphate (R01639, EC 2.7.1.17). Catalysed by xylulokinase: XYLB (112958120).

## Heparan sulfate degradation (module M00078, complete in this genome)
1. Heparan sulfate <=> (GlcA)2 (GlcN)1 (GlcNAc)1 (LIdoA)1 (S)4. Heparan sulfate + H2O <=> Heparan sulfate + G13034 (R07811, EC 3.2.1.166, 3.2.1.-). Catalysed by heparanase: HPSE (112951906); heparanase 2: HPSE2 (112957066).
2. (GlcA)2 (GlcN)1 (GlcNAc)1 (LIdoA)1 (S)4 <=> (GlcA)2 (GlcN)1 (GlcNAc)1 (LIdoA)1 (S)3. G13034 + H2O <=> G13035 + Sulfate (R07812, EC 3.1.6.13). Catalysed by iduronate 2-sulfatase: IDS (112947092).
3. (GlcA)2 (GlcN)1 (GlcNAc)1 (LIdoA)1 (S)3 <=> (GlcA)2 (GlcN)1 (GlcNAc)1 (S)3. G13035 + H2O <=> G13036 + L-Iduronic acid (R07813, EC 3.2.1.76). Catalysed by L-iduronidase: IDUA (112956407).
4. (GlcA)2 (GlcN)1 (GlcNAc)1 (S)3 <=> (GlcA)2 (GlcN)1 (GlcNAc)1 (S)2. G13036 + H2O <=> G13037 + Sulfate (R07814, EC 3.10.1.1). Catalysed by N-sulfoglucosamine sulfohydrolase: SGSH (112945335).
5. (GlcA)2 (GlcN)1 (GlcNAc)1 (S)2 <=> (GlcA)2 (GlcNAc)2 (S)2. Acetyl-CoA + G13037 <=> CoA + G13038 (R07815, EC 2.3.1.78). Catalysed by heparan-alpha-glucosaminide N-acetyltransferase: HGSNAT (112953454).
6. (GlcA)2 (GlcNAc)2 (S)2 <=> (GlcA)2 (GlcNAc)1 (S)2. G13038 + H2O <=> G13039 + N-Acetyl-D-glucosamine (R07816, EC 3.2.1.50). Catalysed by alpha-N-acetylglucosaminidase: NAGLU (112951830).
7. (GlcA)2 (GlcNAc)1 (S)2 <=> (GlcA)2 (GlcNAc)1 (S)1. Reaction R07817. No gene is listed for this step.
8. (GlcA)2 (GlcNAc)1 (S)1 <=> (GlcA)1 (GlcNAc)1 (S)1. G13040 + H2O <=> G09660 + D-Glucuronate (R07818, EC 3.2.1.31). Catalysed by beta-glucuronidase: GUSB.
9. (GlcA)1 (GlcNAc)1 (S)1 <=> (GlcA)1 (GlcNAc)1. G09660 + H2O <=> G02632 + Sulfate (R07819, EC 3.1.6.14). Catalysed by N-acetylglucosamine-6-sulfatase: GNS (112958824).

## beta-Oxidation, peroxisome, VLCFA (module M00861, complete in this genome)
1. (6Z,9Z,12Z,15Z,18Z,21Z)-Tetracosahexaenoyl-CoA => (2E,6Z,9Z,12Z,15Z,18Z,21Z)-Tetracosaheptaenoyl-CoA. (6Z,9Z,12Z,15Z,18Z,21Z)-Tetracosahexaenoyl-CoA + Oxygen <=> (2E,6Z,9Z,12Z,15Z,18Z,21Z)-Tetracosaheptaenoyl-CoA + Hydrogen peroxide (R07934, EC 1.3.3.6). Catalysed by acyl-CoA oxidase: ACOX3, ACOX1.
2. (2E,6Z,9Z,12Z,15Z,18Z,21Z)-Tetracosaheptaenoyl-CoA => (3R,6Z,9Z,12Z,15Z,18Z,21Z)-3-Hydroxytetracosahexaenoyl-CoA. (3R,6Z,9Z,12Z,15Z,18Z,21Z)-3-Hydroxytetracosahexaenoyl-CoA <=> (2E,6Z,9Z,12Z,15Z,18Z,21Z)-Tetracosaheptaenoyl-CoA + H2O (R07935, EC 4.2.1.119). Catalysed by (3R)-3-hydroxyacyl-CoA dehydrogenase / 3a,7a,12a-trihydroxy-5b-cholest-24-enoyl-CoA hydratase / enoyl-CoA hydratase 2: HSD17B4 (112958912).
3. (3R,6Z,9Z,12Z,15Z,18Z,21Z)-3-Hydroxytetracosahexaenoyl-CoA => (6Z,9Z,12Z,15Z,18Z,21Z)-3-Oxotetracosahexaenoyl-CoA. (3R,6Z,9Z,12Z,15Z,18Z,21Z)-3-Hydroxytetracosahexaenoyl-CoA + NAD+ <=> (6Z,9Z,12Z,15Z,18Z,21Z)-3-Oxotetracosahexaenoyl-CoA + NADH + H+ (R07936, EC 1.1.1.-). Catalysed by (3R)-3-hydroxyacyl-CoA dehydrogenase / 3a,7a,12a-trihydroxy-5b-cholest-24-enoyl-CoA hydratase / enoyl-CoA hydratase 2: HSD17B4.
4. (6Z,9Z,12Z,15Z,18Z,21Z)-3-Oxotetracosahexaenoyl-CoA => (4Z,7Z,10Z,13Z,16Z,19Z)-Docosahexaenoyl-CoA. (4Z,7Z,10Z,13Z,16Z,19Z)-Docosahexaenoyl-CoA + Acetyl-CoA <=> CoA + (6Z,9Z,12Z,15Z,18Z,21Z)-3-Oxotetracosahexaenoyl-CoA (R07937, EC 2.3.1.16, 2.3.1.176). Catalysed by acetyl-CoA acyltransferase 1: ACAA1; sterol carrier protein 2: SCP2 (112959880).
5. New starting compound: (6Z,9Z,12Z,15Z,18Z)-Tetracosapentaenoyl-CoA => (2E,6Z,9Z,12Z,15Z,18Z)-Tetracosahexaenoyl-CoA. (6Z,9Z,12Z,15Z,18Z)-Tetracosapentaenoyl-CoA + Oxygen <=> (2E,6Z,9Z,12Z,15Z,18Z)-Tetracosahexaenoyl-CoA + Hydrogen peroxide (R07950, EC 1.3.3.6). Catalysed by acyl-CoA oxidase: ACOX3, ACOX1.
6. (2E,6Z,9Z,12Z,15Z,18Z)-Tetracosahexaenoyl-CoA => (3R,6Z,9Z,12Z,15Z,18Z)-3-Hydroxytetracosapentaenoyl-CoA. (3R,6Z,9Z,12Z,15Z,18Z)-3-Hydroxytetracosapentaenoyl-CoA <=> (2E,6Z,9Z,12Z,15Z,18Z)-Tetracosahexaenoyl-CoA + H2O (R07951, EC 4.2.1.119). Catalysed by (3R)-3-hydroxyacyl-CoA dehydrogenase / 3a,7a,12a-trihydroxy-5b-cholest-24-enoyl-CoA hydratase / enoyl-CoA hydratase 2: HSD17B4.
7. (3R,6Z,9Z,12Z,15Z,18Z)-3-Hydroxytetracosapentaenoyl-CoA => (6Z,9Z,12Z,15Z,18Z)-3-Oxotetracosapentaenoyl-CoA. (3R,6Z,9Z,12Z,15Z,18Z)-3-Hydroxytetracosapentaenoyl-CoA + NAD+ <=> (6Z,9Z,12Z,15Z,18Z)-3-Oxotetracosapentaenoyl-CoA + NADH + H+ (R07952, EC 1.1.1.-). Catalysed by (3R)-3-hydroxyacyl-CoA dehydrogenase / 3a,7a,12a-trihydroxy-5b-cholest-24-enoyl-CoA hydratase / enoyl-CoA hydratase 2: HSD17B4.
8. (6Z,9Z,12Z,15Z,18Z)-3-Oxotetracosapentaenoyl-CoA => (4Z,7Z,10Z,13Z,16Z)-Docosapentaenoyl-CoA. (4Z,7Z,10Z,13Z,16Z)-Docosapentaenoyl-CoA + Acetyl-CoA <=> CoA + (6Z,9Z,12Z,15Z,18Z)-3-Oxotetracosapentaenoyl-CoA (R07953, EC 2.3.1.16, 2.3.1.176). Catalysed by acetyl-CoA acyltransferase 1: ACAA1; sterol carrier protein 2: SCP2.

## Heme biosynthesis, animals and fungi, glycine => heme (module M00868, complete in this genome)
1. Glycine <=> 5-Aminolevulinate. Succinyl-CoA + Glycine <=> 5-Aminolevulinate + CoA + CO2 (R00830, EC 2.3.1.37). Catalysed by 5-aminolevulinate synthase: ALAS1 (112953016).
2. 5-Aminolevulinate <=> Porphobilinogen. 2 5-Aminolevulinate <=> Porphobilinogen + 2 H2O (R00036, EC 4.2.1.24). Catalysed by porphobilinogen synthase: ALAD (112955868).
3. Porphobilinogen <=> Hydroxymethylbilane. 4 Porphobilinogen + H2O <=> Hydroxymethylbilane + 4 Ammonia (R00084, EC 2.5.1.61). Catalysed by hydroxymethylbilane synthase: HMBS (112948064).
4. Hydroxymethylbilane <=> Uroporphyrinogen III. Hydroxymethylbilane <=> Uroporphyrinogen III + H2O (R03165, EC 4.2.1.75). Catalysed by uroporphyrinogen-III synthase: UROS (112947821).
5. Uroporphyrinogen III <=> Coproporphyrinogen III. Uroporphyrinogen III <=> Coproporphyrinogen III + 4 CO2 (R03197, EC 4.1.1.37). Catalysed by uroporphyrinogen decarboxylase: UROD (112959573).
6. Coproporphyrinogen III <=> Protoporphyrinogen IX. Coproporphyrinogen III + Oxygen <=> Protoporphyrinogen IX + 2 CO2 + 2 H2O (R03220, EC 1.3.3.3). Catalysed by coproporphyrinogen III oxidase: CPOX (112944415).
7. Protoporphyrinogen IX <=> Protoporphyrin. Protoporphyrinogen IX + 3 Oxygen <=> Protoporphyrin + 3 Hydrogen peroxide (R03222, EC 1.3.3.4). Catalysed by protoporphyrinogen/coproporphyrinogen III oxidase: PPOX (112950652).
8. Protoporphyrin <=> Heme. Protoporphyrin + Fe2+ <=> Heme + 2 H+ (R00310, EC 4.98.1.1). Catalysed by protoporphyrin/coproporphyrin ferrochelatase: FECH (112950047).

## beta-Oxidation, peroxisome, tri/dihydroxycholestanoyl-CoA => choloyl/chenodeoxycholoyl-CoA (module M00862, complete in this genome)
1. (25S)-3alpha,7alpha,12alpha-Trihydroxy-5beta-cholestan-26-oyl-CoA <=> (24E)-3alpha,7alpha,12alpha-Trihydroxy-5beta-cholest-24-enoyl-CoA. (25S)-3alpha,7alpha,12alpha-Trihydroxy-5beta-cholestan-26-oyl-CoA + Acceptor <=> (24E)-3alpha,7alpha,12alpha-Trihydroxy-5beta-cholest-24-enoyl-CoA + Reduced acceptor (R08735, EC 1.17.99.3). Catalysed by 3alpha,7alpha,12alpha-trihydroxy-5beta-cholestanoyl-CoA 24-hydroxylase: ACOX2 (112958598).
2. (24E)-3alpha,7alpha,12alpha-Trihydroxy-5beta-cholest-24-enoyl-CoA <=> (24R,25R)-3alpha,7alpha,12alpha,24-Tetrahydroxy-5beta-cholestanoyl-CoA. (24R,25R)-3alpha,7alpha,12alpha,24-Tetrahydroxy-5beta-cholestanoyl-CoA <=> (24E)-3alpha,7alpha,12alpha-Trihydroxy-5beta-cholest-24-enoyl-CoA + H2O (R04813, EC 4.2.1.107). Catalysed by (3R)-3-hydroxyacyl-CoA dehydrogenase / 3a,7a,12a-trihydroxy-5b-cholest-24-enoyl-CoA hydratase / enoyl-CoA hydratase 2: HSD17B4.
3. (24R,25R)-3alpha,7alpha,12alpha,24-Tetrahydroxy-5beta-cholestanoyl-CoA <=> 3alpha,7alpha,12alpha-Trihydroxy-5beta-24-oxocholestanoyl-CoA. (24R,25R)-3alpha,7alpha,12alpha,24-Tetrahydroxy-5beta-cholestanoyl-CoA + NAD+ <=> 3alpha,7alpha,12alpha-Trihydroxy-5beta-24-oxocholestanoyl-CoA + NADH + H+ (R04812, EC 1.1.1.-). Catalysed by (3R)-3-hydroxyacyl-CoA dehydrogenase / 3a,7a,12a-trihydroxy-5b-cholest-24-enoyl-CoA hydratase / enoyl-CoA hydratase 2: HSD17B4.
4. 3alpha,7alpha,12alpha-Trihydroxy-5beta-24-oxocholestanoyl-CoA <=> Choloyl-CoA. Propanoyl-CoA + Choloyl-CoA <=> CoA + 3alpha,7alpha,12alpha-Trihydroxy-5beta-24-oxocholestanoyl-CoA (R03719, EC 2.3.1.176). Catalysed by sterol carrier protein 2: SCP2.
5. New starting compound: (25S)-3alpha,7alpha-Dihydroxy-5beta-cholestanoyl-CoA <=> (24E)-3alpha,7alpha-Dihydroxy-5beta-cholest-24-enoyl-CoA. (25S)-3alpha,7alpha-Dihydroxy-5beta-cholestanoyl-CoA + Acceptor <=> (24E)-3alpha,7alpha-Dihydroxy-5beta-cholest-24-enoyl-CoA + Reduced acceptor (R08740, EC 1.17.99.3). Catalysed by 3alpha,7alpha,12alpha-trihydroxy-5beta-cholestanoyl-CoA 24-hydroxylase: ACOX2.
6. (24E)-3alpha,7alpha-Dihydroxy-5beta-cholest-24-enoyl-CoA <=> (24R,25R)-3alpha,7alpha,24-Trihydroxy-5beta-cholestanoyl-CoA. (24E)-3alpha,7alpha-Dihydroxy-5beta-cholest-24-enoyl-CoA + H2O <=> (24R,25R)-3alpha,7alpha,24-Trihydroxy-5beta-cholestanoyl-CoA (R04809, EC 4.2.1.107). Catalysed by (3R)-3-hydroxyacyl-CoA dehydrogenase / 3a,7a,12a-trihydroxy-5b-cholest-24-enoyl-CoA hydratase / enoyl-CoA hydratase 2: HSD17B4.
7. (24R,25R)-3alpha,7alpha,24-Trihydroxy-5beta-cholestanoyl-CoA <=> 3alpha,7alpha-Dihydroxy-5beta-24-oxocholestanoyl-CoA. (24R,25R)-3alpha,7alpha,24-Trihydroxy-5beta-cholestanoyl-CoA + NAD+ <=> 3alpha,7alpha-Dihydroxy-5beta-24-oxocholestanoyl-CoA + NADH + H+ (R04810, EC 1.1.1.-). Catalysed by (3R)-3-hydroxyacyl-CoA dehydrogenase / 3a,7a,12a-trihydroxy-5b-cholest-24-enoyl-CoA hydratase / enoyl-CoA hydratase 2: HSD17B4.
8. 3alpha,7alpha-Dihydroxy-5beta-24-oxocholestanoyl-CoA <=> Chenodeoxycholoyl-CoA. Propanoyl-CoA + Chenodeoxycholoyl-CoA <=> CoA + 3alpha,7alpha-Dihydroxy-5beta-24-oxocholestanoyl-CoA (R04811, EC 2.3.1.176). Catalysed by sterol carrier protein 2: SCP2.

## C19-Steroid hormone biosynthesis (androgen backdoor pathway), pregnenolone => androsterone => dihydrotestosterone (module M00977, complete in this genome)
1. Pregnenolone <=> 17alpha-Hydroxypregnenolone. Pregnenolone + [Reduced NADPH---hemoprotein reductase] + Oxygen <=> 17alpha-Hydroxypregnenolone + [Oxidized NADPH---hemoprotein reductase] + H2O (R03783, EC 1.14.14.19). Catalysed by steroid 17alpha-monooxygenase / 17alpha-hydroxyprogesterone deacetylase: 112957074.
2. 17alpha-Hydroxypregnenolone <=> 17alpha-Hydroxyprogesterone. 17alpha-Hydroxypregnenolone + NAD+ <=> 17alpha-Hydroxyprogesterone + NADH + H+ (R03327, EC 1.1.1.145, 5.3.3.1). Catalysed by 3beta-hydroxy-Delta5-steroid dehydrogenase / steroid Delta-isomerase: 112960083.
3. 17alpha-Hydroxyprogesterone <=> 5alpha-Pregnan-17alpha-ol-3,20-dione. 5alpha-Pregnan-17alpha-ol-3,20-dione + NADP+ <=> 17alpha-Hydroxyprogesterone + NADPH + H+ (R13215, EC 1.3.1.22). Catalysed by 3-oxo-5-alpha-steroid 4-dehydrogenase 1: SRD5A1 (112955276).
4. 5alpha-Pregnan-17alpha-ol-3,20-dione <=> 5alpha-Pregnane-3alpha,17alpha-diol-20-one. 5alpha-Pregnan-17alpha-ol-3,20-dione + NADH + H+ <=> 5alpha-Pregnane-3alpha,17alpha-diol-20-one + NAD+ (R13216, EC 1.1.1.239). Catalysed by 17beta-estradiol 17-dehydrogenase / all-trans-retinol dehydrogenase (NAD+) / 3alpha(17beta)-hydroxysteroid dehydrogenase (NAD+): 112956391.
5. 5alpha-Pregnane-3alpha,17alpha-diol-20-one <=> Androsterone. 5alpha-Pregnane-3alpha,17alpha-diol-20-one + [Reduced NADPH---hemoprotein reductase] + Oxygen <=> Androsterone + Acetate + [Oxidized NADPH---hemoprotein reductase] + H2O (R13218, EC 1.14.14.32). Catalysed by steroid 17alpha-monooxygenase / 17alpha-hydroxyprogesterone deacetylase: 112957074.
6. Androsterone <=> Androstan-3alpha,17beta-diol. Androstan-3alpha,17beta-diol + NAD+ <=> Androsterone + NADH + H+ (R13039, EC 1.1.1.-). Catalysed by hydroxysteroid 17beta dehydrogenase 11: 112948941. Alternatively: Androsterone + NADPH + H+ <=> Androstan-3alpha,17beta-diol + NADP+ (R13219, EC 1.1.1.64). Catalysed by testosterone 17beta-dehydrogenase (NADP+): HSD17B3 (112959313).
